Citrate cycle (TCA cycle) in Alloiococcus otitis ATCC 51267
Subsystem of 883081.3 (emmamglass/ProbioticsAndWomensHealth), a genome-scale metabolic model of Alloiococcus otitis ATCC 51267. It holds 3 reactions and 6 genes.
The model file names no subsystems; reactions are grouped by the subsystem or pathway that their identifiers have in BiGG, VMH, KEGG or MetaCyc, so a group may be only a fragment of its pathway.
The model names genes by KEGG entries, such as dpm:FNV33_02575. These are probably homologs, not this organism's own genes.

reaction | equation | compartment | EC | gene rule | PMID
rxn28116_c: Pyruvic Carboxylase | Pyruvate + H2CO3 + ATP -> Oxaloacetate + ADP + Phosphate + H+ | cytosol | 6.4.1.1 | dpm:FNV33_02575 | -
rxn30643_c: Complex_II | Succinate + Q <-> Fumarate + QH2 | cytosol | 1.3.5.1 | gqu:AWC35_15065 or bcir:C2I06_14410 or dpm:FNV33_06295 or salv:SALWKB2_0870 or crn:CAR_c23730 | -
rxn00306_c: Succinate:CoA ligase (GDP-forming) | CoA + Succinate + GTP <-> Phosphate + GDP + Succinyl-CoA | cytosol | 6.2.1.4 | - | -

Genes: dpm:FNV33_02575, gqu:AWC35_15065, bcir:C2I06_14410, dpm:FNV33_06295, salv:SALWKB2_0870, crn:CAR_c23730